Pantothenate and CoA biosynthesis in Gardnerella vaginalis
Subsystem of 2702.438 (emmamglass/bacterialvaginosis_interactions), a genome-scale metabolic model of Gardnerella vaginalis. It holds 9 reactions and 7 genes.
The model file names no subsystems; reactions are grouped by the subsystem or pathway that their identifiers have in BiGG, VMH, KEGG or MetaCyc, so a group may be only a fragment of its pathway.
Gene identifiers with a prefix, such as gvh:HMPREF9231_0649, appear to be sequence matches in KEGG and can belong to other species.

1. ATP:pantothenate 4'-phosphotransferase (rxn02128_c), EC 2.7.1.33, 2.7.1.34
   Pantetheine + ATP <=> Phosphopantetheine + ADP + H+  (cytosol)
   Genes: gvh:HMPREF9231_0649

2. Pantetheine-Phosphate Adenylyltransferase (rxn32643_c), EC 2.7.7.3
   ATP + Phosphopantetheine => Dephospho-CoA + PPi  (cytosol)
   Genes: gvh:HMPREF9231_0402

3. Dephospho-Coa Kinase (rxn33067_c), EC 2.7.1.24
   ATP + Dephospho-CoA => ADP + CoA + H+  (cytosol)
   Genes: gvh:HMPREF9231_0594 or gva:HMPREF0424_0605

4. ATP:pantothenate 4'-phosphotransferase (rxn03047_c), EC 2.7.1.33
   N-Pantothenoylcysteine + ATP <=> (R)-4'-Phosphopantothenoyl-L-cysteine + ADP + H+  (cytosol)
   Genes: gvh:HMPREF9231_0649

5. Acetolactate Synthase (rxn33164_c), EC 2.2.1.6
   2 Pyruvate + H+ => ALCTT + CO2  (cytosol)
   Genes: gvh:HMPREF9231_0674

6. (R)-Pantoate:NADP+ 2-oxidoreductase (rxn37906_c), EC 1.1.1.169
   Pantoate + NADP <=> 2-Dehydropantoate + NADPH + H+  (cytosol)
   Genes: gvh:HMPREF9231_0081

7. CoA:apo-[acyl-carrier-protein] pantetheinephosphotransferase (rxn06023_c), EC 2.7.8.-, 2.7.8.7
   apo-ACP + CoA <=> Adenosine 3-5-bisphosphate + ACP  (cytosol)
   Genes: gvh:HMPREF9231_0309

8. (R)-pantetheine amidohydrolase (rxn02130_c), EC 3.5.1.92
   H2O + Pantetheine <=> PAN + Cysteamine  (cytosol)

9. ATP:pantothenate 4'-phosphotransferase (rxn12510_c), EC 2.7.1.33
   PAN + ATP <=> 4-phosphopantothenate + ADP + H+  (cytosol)
   Genes: gvh:HMPREF9231_0649